Phenylalanine, tyrosine and tryptophan biosynthesis in Saccharomyces cerevisiae S288C
Subsystem of Model Exported from COBRA Toolbox (hongzhonglu/yeast_GEM_multi_omics_analysis), a genome-scale metabolic model of Saccharomyces cerevisiae S288C. It holds 18 reactions and 13 genes.

reaction | equation | compartment | EC | gene rule | PMID
2-deoxy-D-arabino-heptulosonate 7-phosphate synthetase | D-erythrose 4-phosphate + H2O + phosphoenolpyruvate → 7-phospho-2-dehydro-3-deoxy-D-arabino-heptonic acid + phosphate | cytoplasm | - | ARO3 [YDR035W] or ARO4 [YBR249C] | -
3-deoxy-D-arabino-heptulosonate 7-phosphate synthetase | D-erythrose 4-phosphate + H2O + phosphoenolpyruvate → 7-phospho-2-dehydro-3-deoxy-D-arabino-heptonic acid + phosphate | cytoplasm | - | ARO4 [YBR249C] or ARO3 [YDR035W] | -
3-dehydroquinate synthase | 7-phospho-2-dehydro-3-deoxy-D-arabino-heptonic acid → 3-dehydroquinate + phosphate | cytoplasm | - | ARO1 [YDR127W] | -
3-dehydroquinate dehydratase | 3-dehydroquinate → 3-dehydroshikimate + H2O | cytoplasm | - | ARO1 [YDR127W] | -
shikimate dehydrogenase | 3-dehydroshikimate + H+ + NADPH → NADP(+) + shikimate | cytoplasm | - | ARO1 [YDR127W] | -
prephenate dehydrogenase (NADP) | NADP(+) + prephenate → 3-(4-hydroxyphenyl)pyruvate + CO2 + NADPH | cytoplasm | - | TYR1 [YBR166C] | -
shikimate kinase | ATP + shikimate → 3-phosphoshikimic acid + ADP + H+ | cytoplasm | - | ARO1 [YDR127W] | -
3-phosphoshikimate 1-carboxyvinyltransferase | 3-phosphoshikimic acid + phosphoenolpyruvate → 5-O-(1-carboxyvinyl)-3-phosphoshikimic acid + phosphate | cytoplasm | - | ARO1 [YDR127W] | -
chorismate synthase | 5-O-(1-carboxyvinyl)-3-phosphoshikimic acid → chorismate + phosphate | cytoplasm | - | ARO2 [YGL148W] | -
anthranilate synthase | chorismate + L-glutamine → anthranilate + H+ + L-glutamate + pyruvate | cytoplasm | - | TRP2 [YER090W] and TRP3 [YKL211C] | -
anthranilate phosphoribosyltransferase | anthranilate + PRPP → diphosphate + N-(5-phospho-beta-D-ribosyl)anthranilate | cytoplasm | - | TRP4 [YDR354W] | -
phosphoribosylanthranilate isomerase | N-(5-phospho-beta-D-ribosyl)anthranilate → 1-(2-carboxyphenylamino)-1-deoxy-D-ribulose 5-phosphate | cytoplasm | - | TRP1 [YDR007W] | -
indole-3-glycerol-phosphate synthase | 1-(2-carboxyphenylamino)-1-deoxy-D-ribulose 5-phosphate + H+ → 1-C-(indol-3-yl)glycerol 3-phosphate + CO2 + H2O | cytoplasm | - | TRP3 [YKL211C] | -
tryptophan synthase (indoleglycerol phosphate) | 1-C-(indol-3-yl)glycerol 3-phosphate + L-serine → glyceraldehyde 3-phosphate + H2O + L-tryptophan | cytoplasm | - | TRP5 [YGL026C] | -
tryptophan transaminase | 2-oxoglutarate + L-tryptophan → indole-3-pyruvate + L-glutamate | cytoplasm | - | ARO8 [YGL202W] | -
phenylalanine transaminase | 2-oxoglutarate + L-phenylalanine ⇌ keto-phenylpyruvate + L-glutamate | cytoplasm | - | ARO8 [YGL202W] | -
chorismate mutase | chorismate → prephenate | cytoplasm | - | ARO7 [YPR060C] | -
prephenate dehydratase | H+ + prephenate → CO2 + H2O + keto-phenylpyruvate | cytoplasm | - | PHA2 [YNL316C] | -